One subsystem of AGORA 1.03 Ochrobactrum anthropi ATCC 49188, a genome-scale metabolic model of Ochrobactrum anthropi ATCC 49188: 28 reactions and 39 genes.

reaction | equation | compartment | EC | gene rule | PMID
5-dehydro-D-gluconate reductase | 5-Dehydro-D-gluconate + H+ + NADPH <=> D-gluconate + NADP+ | cytosol | 1.1.1, 1.1.1.69 | g.1468.peg.3397 | -
gluconate 2-dehydrogenase (acceptor) | FAD + D-gluconate => 2-Dehydro-D-gluconate + FADH2 | cytosol | - | g.1468.peg.3008 or g.1468.peg.3905 or g.1468.peg.3233 | -
D-Glucono-1,5-lactone lactonohydrolase | Gluconolactone + H2O <=> D-gluconate + H+ | cytosol | - | 439375.7.peg.4082 or 439375.7.peg.827 | -
Gluconate dehydratase | D-gluconate => 2-Dehydro-3-deoxy-D-gluconate + H2O | cytosol | - | 439375.7.peg.3496 or 439375.7.peg.3925 | -
gluconokinase | ATP + D-gluconate => 6-Phospho-D-gluconate + ADP + H+ | cytosol | 2.7.1.12 | g.1468.peg.3092 or g.1468.peg.3092 | -
6-phosphogluconate dehydratase | 6-Phospho-D-gluconate => 2-Dehydro-3-deoxy-D-gluconate 6-phosphate + H2O | cytosol | 4.2.1.12 | 439375.7.peg.4131 | -
2-dehydro-3-deoxy-D-gluconate-6-phosphate | 2-Dehydro-3-deoxy-D-gluconate 6-phosphate <=> Glyceraldehyde 3-phosphate + pyruvate | cytosol | - | 439375.7.peg.4430 | -
2-Deoxy-D-ribose-5-phosphate acetaldehyde-lyase | 2-deoxy-D-ribose 5-phosphate(2-) <=> acetaldehyde + Glyceraldehyde 3-phosphate | cytosol | - | g.1468.peg.2103 | -
Transaldolase | Glyceraldehyde 3-phosphate + Sedoheptulose 7-phosphate <=> D-Erythrose 4-phosphate + D-Fructose 6-phosphate | cytosol | 2.2.1.2 | 439375.7.peg.1149 | -
Sedoheptulose 1,7-bisphosphate D-glyceraldehyde-3-phosphate-lyase | Sedoheptulose 1,7-bisphosphate <=> Dihydroxyacetone phosphate + D-Erythrose 4-phosphate | cytosol | 4.1.2, 4.1.2.13 | g.1468.peg.2463 or g.1468.peg.348 | -
Transketolase | D-Erythrose 4-phosphate + D-xylulose 5-phosphate(2-) <=> D-Fructose 6-phosphate + Glyceraldehyde 3-phosphate | cytosol | 2.2.1.1 | 439375.7.peg.1243 or 439375.7.peg.3049 or 439375.7.peg.4996 or 439375.7.peg.4997 | -
Transketolase | alpha-D-Ribose 5-phosphate + D-xylulose 5-phosphate(2-) <=> Glyceraldehyde 3-phosphate + Sedoheptulose 7-phosphate | cytosol | 2.2.1.1 | 439375.7.peg.1243 or 439375.7.peg.3049 or 439375.7.peg.4996 or 439375.7.peg.4997 | -
Phosphogluconate Dehydrogenase | 6-Phospho-D-gluconate + NADP+ => CO2 + NADPH + D-ribulose 5-phosphate(2-) | cytosol | 1.1.1.351, 1.1.1.44 | 439375.7.peg.4403 | -
Ribulose 5-Phosphate 3-Epimerase | D-ribulose 5-phosphate(2-) <=> D-xylulose 5-phosphate(2-) | cytosol | 5.1.3.1 | g.1468.peg.1148 or (g.1468.peg.2279 or g.1468.peg.2287 or g.1468.peg.2016) | -
D-Xylulose 5-phosphate D-glyceraldehyde-3-phosphate-lyase | phosphate + D-xylulose 5-phosphate(2-) => Acetyl phosphate + Glyceraldehyde 3-phosphate + H2O | cytosol | - | g.1468.peg.4310 | -
Ribose-5-Phosphate Isomerase | alpha-D-Ribose 5-phosphate <=> D-ribulose 5-phosphate(2-) | cytosol | 5.3.1.6 | 439375.7.peg.2198 or 439375.7.peg.3052 | -
phosphogluconate dehydrogenase, NAD-dependent | 6-Phospho-D-gluconate + NAD+ => CO2 + NADH + D-ribulose 5-phosphate(2-) | cytosol | - | g.1468.peg.3746 | -
Deoxyribokinase | ATP + 2-deoxy-D-ribose => 2-deoxy-D-ribose 5-phosphate(2-) + ADP + H+ | cytosol | 2.7.1.15 | g.1468.peg.3142 or g.1468.peg.3162 or g.1468.peg.1696 or g.1468.peg.2223 or g.1468.peg.4414 | -
beta-D-Glucose-6-phosphateNADP+ 1-oxoreductase | beta-D-glucose 6-phosphate + NADP+ <=> 6-phospho-D-glucono-1,5-lactone + H+ + NADPH | cytosol | 1.1.1.363, 1.1.1.49 | 439375.7.peg.4129 | -
Glucose 6-Phosphate Dehydrogenase | D-Glucose 6-phosphate + NADP+ <=> 6-phospho-D-glucono-1,5-lactone + H+ + NADPH | cytosol | 1.1.1.363, 1.1.1.49 | 439375.7.peg.4129 | -
6-Phosphogluconolactonase | 6-phospho-D-glucono-1,5-lactone + H2O => 6-Phospho-D-gluconate + H+ | cytosol | 3.1.1.31 | 439375.7.peg.4130 | -
beta-D-Glucose:quinone 1-oxoreductase (menaquinone) | beta D-glucose + Menaquinone 8 <=> Gluconolactone + Menaquinol 8 | cytosol | - | 439375.7.peg.316 | -
beta-D-Glucose:quinone 1-oxoreductase (ubiquinone) | beta D-glucose + Ubiquinone-8 <=> Gluconolactone + Ubiquinol-8 | cytosol | - | 439375.7.peg.316 | -
Ribokinase | ATP + D-ribose => ADP + H+ + alpha-D-Ribose 5-phosphate | cytosol | 2.7.1.15 | g.1468.peg.4414 or g.1468.peg.2223 or g.1468.peg.3162 or g.1468.peg.3142 or g.1468.peg.1696 | -
Phosphoribosylpyrophosphate Synthetase | ATP + alpha-D-Ribose 5-phosphate <=> AMP + H+ + 5-Phospho-alpha-D-ribose 1-diphosphate | cytosol | 2.7.6.1 | g.1468.peg.709 | -
D-Ribulokinase | ATP + D-ribulose => ADP + H+ + D-ribulose 5-phosphate(2-) | cytosol | - | g.1468.peg.2719 | -
L-ribulokinase (L-ribulose) | ATP + L-Ribulose => ADP + H+ + L-Ribulose 5-phosphate | cytosol | 2.7.1.16 | - | -
Xylulokinase | ATP + D-xylulose => ADP + H+ + D-xylulose 5-phosphate(2-) | cytosol | 2.7.1.17 | g.1468.peg.2881 | -

Genes: g.1468.peg.3397, g.1468.peg.3008, g.1468.peg.3905, g.1468.peg.3233, g.1468.peg.3142, g.1468.peg.3162, g.1468.peg.1696, g.1468.peg.2223, g.1468.peg.4414, g.1468.peg.2103, 439375.7.peg.4430, 439375.7.peg.4131, g.1468.peg.2463, g.1468.peg.348, 439375.7.peg.4082, 439375.7.peg.827, 439375.7.peg.4129, 439375.7.peg.3496, 439375.7.peg.3925, 439375.7.peg.4403, g.1468.peg.3746, g.1468.peg.3092, 439375.7.peg.316, 439375.7.peg.4130, g.1468.peg.709, g.1468.peg.2719, g.1468.peg.1148, g.1468.peg.2279, g.1468.peg.2287, g.1468.peg.2016, 439375.7.peg.2198, 439375.7.peg.3052, 439375.7.peg.1149, 439375.7.peg.1243, 439375.7.peg.3049, 439375.7.peg.4996, 439375.7.peg.4997, g.1468.peg.4310, g.1468.peg.2881

Subsystem: Pentose phosphate pathway